AGORA2 Roseburia intestinalis L1 82: Pentose and glucuronate interconversions
Organism: Roseburia intestinalis L1 82
12 reactions and 13 genes.

- D-Altronate -> 2-Dehydro-3-deoxy-D-gluconate + H2O in the cytosol. altronate hydrolase (EC 4.2.1.7), encoded by 536231.5.peg.788.
- 2-Dehydro-3-deoxy-D-gluconate + ATP -> 2-Dehydro-3-deoxy-D-gluconate 6-phosphate + ADP + H+ in the cytosol. 2-dehydro-3-deoxygluconokinase (EC 2.7.1.178, 2.7.1.45), encoded by 536231.5.peg.685.
- L-arabinose <-> L-Ribulose in the cytosol. L-arabinose isomerase (EC 5.3.1.4), encoded by 536231.5.peg.2663.
- D-glucuronate <-> D-Fructuronate in the cytosol. glucuronate isomerase (D-glucuronate) (EC 5.3.1.12), encoded by 536231.5.peg.785.
- D-Mannonate + NAD+ <-> D-Fructuronate + H+ + NADH in the cytosol. Mannonate oxidoreductase (EC 1.1.1.57), encoded by 536231.5.peg.1270 or (536231.5.peg.1430 and 536231.5.peg.1431).
- D-Galacturonate <-> D-Tagaturonate in the cytosol. glucuronate isomerase (D-galacturonate) (EC 5.3.1.12), encoded by 536231.5.peg.785.
- D-Altronate + NAD+ <-> H+ + NADH + D-Tagaturonate in the cytosol. tagaturonate reductase (EC 1.1.1.58), encoded by 536231.5.peg.787.
- D-Mannonate -> 2-Dehydro-3-deoxy-D-gluconate + H2O in the cytosol. D-mannonate hydrolyase (EC 4.2.1.8), encoded by 536231.5.peg.1269 or 536231.5.peg.1437.
- L-Ribulose 5-phosphate <-> L-Xylulose 5-phosphate in the cytosol. L-ribulose-5-phosphate 3-epimerase (EC 5.1.3.22, 5.-.-.-), encoded by 536231.5.3667_38.peg.
- L-Ribulose 5-phosphate <-> D-xylulose 5-phosphate(2-) in the cytosol. L-ribulose-phosphate 4-epimerase (EC 5.1.3.4), encoded by 536231.5.peg.2658.
- H2O + 2 NAD+ + UDPglucose <-> 3 H+ + 2 NADH + UDP-D-glucuronate in the cytosol. UDPglucoseNAD+ oxidoreductase (EC 1.1.1.22), encoded by 536231.5.peg.534.
- aldehydo-D-xylose <-> D-xylulose in the cytosol. xylose isomerase (EC 5.3.1.5), no gene assigned.

Genes: 536231.5.peg.788, 536231.5.peg.2663, 536231.5.peg.685, 536231.5.peg.785, 536231.5.peg.1270, 536231.5.peg.1430, 536231.5.peg.1431, 536231.5.peg.1269, 536231.5.peg.1437, 536231.5.3667_38.peg, 536231.5.peg.2658, 536231.5.peg.787, 536231.5.peg.534